# Carbon metabolism - Microbacterium lushaniae
KEGG pathway mlz01200
Organism: Microbacterium lushaniae (Prokaryotes > Bacteria > Actinomycetota > Microbacterium)
Genes are placed on KEGG's reference pathway by orthology. The organism may not use every step.
Class: Pathway map

Carbon metabolism is the most basic aspect of life. This map presents an overall view of central carbon metabolism, where the number of carbons is shown for each compound denoted by a circle, excluding a cofactor (CoA, CoM, THF, or THMPT) that is replaced by an asterisk. The map contains carbon utilization pathways of glycolysis (map00010), pentose phosphate pathway (map00030), and citrate cycle (map00020), and six known carbon fixation pathways (map00710 and map00720) as well as some pathways of methane metabolism (map00680). The six carbon fixation pathways are: (1) reductive pentose phosphate cycle (Calvin cycle) in plants and cyanobacteria that perform oxygenic photosynthesis, (2) reductive citrate cycle in photosynthetic green sulfur bacteria and some chemolithoautotrophs, (3) 3-hydroxypropionate bi-cycle in photosynthetic green nonsulfur bacteria, two variants of 4-hydroxybutyrate pathways in Crenarchaeota called (4) hydroxypropionate-hydroxybutyrate cycle and (5) dicarboxylate-hydroxybutyrate cycle, and (6) reductive acetyl-CoA pathway in methanogenic bacteria.

[Pentose phosphate pathway (Pentose phosphate cycle) (module M00004, complete in this genome)]
(1) beta-D-Glucose 6-phosphate => D-Glucono-1,5-lactone 6-phosphate. beta-D-Glucose 6-phosphate + NADP+ <=> D-Glucono-1,5-lactone 6-phosphate + NADPH + H+ (R02736, EC 1.1.1.363, 1.1.1.49). Catalysed by glucose-6-phosphate 1-dehydrogenase: F6J85_07435, F6J85_16910. Alternatively: beta-D-Glucose 6-phosphate + NAD+ <=> D-Glucono-1,5-lactone 6-phosphate + NADH + H+ (R10907, EC 1.1.1.363). Catalysed by glucose-6-phosphate 1-dehydrogenase: F6J85_07435, F6J85_16910.
(2) D-Glucono-1,5-lactone 6-phosphate => 6-Phospho-D-gluconate. D-Glucono-1,5-lactone 6-phosphate + H2O <=> 6-Phospho-D-gluconate (R02035, EC 3.1.1.31). Catalysed by 6-phosphogluconolactonase: pgl (F6J85_07425); 6-phosphogluconolactonase: F6J85_08150.
(3) 6-Phospho-D-gluconate => D-Ribulose 5-phosphate. 6-Phospho-D-gluconate + NADP+ <=> D-Ribulose 5-phosphate + CO2 + NADPH + H+ (R01528, EC 1.1.1.44). Catalysed by 6-phosphogluconate dehydrogenase: gndA (F6J85_11570), gnd (F6J85_13260). Alternatively: 6-Phospho-D-gluconate + NAD+ <=> D-Ribulose 5-phosphate + CO2 + NADH + H+ (R10221, EC 1.1.1.343). Catalysed by 6-phosphogluconate dehydrogenase: gndA, gnd.
(4) D-Ribulose 5-phosphate <=> D-Xylulose 5-phosphate (R01529, EC 5.1.3.1). Catalysed by ribulose-phosphate 3-epimerase: rpe (F6J85_08290).
(5) From the product of step 3: D-Ribulose 5-phosphate <=> D-Ribose 5-phosphate. D-Ribose 5-phosphate <=> D-Ribulose 5-phosphate (R01056, EC 5.3.1.6). Catalysed by ribose 5-phosphate isomerase B: F6J85_02230, F6J85_09625.
(6) D-Ribose 5-phosphate + D-Xylulose 5-phosphate <=> Sedoheptulose 7-phosphate + D-Glyceraldehyde 3-phosphate. Sedoheptulose 7-phosphate + D-Glyceraldehyde 3-phosphate <=> D-Ribose 5-phosphate + D-Xylulose 5-phosphate (R01641, EC 2.2.1.1). Catalysed by transketolase: F6J85_07450, F6J85_16475, F6J85_16480.
(7) Sedoheptulose 7-phosphate + D-Glyceraldehyde 3-phosphate <=> D-Erythrose 4-phosphate + D-Fructose 6-phosphate (R08575, EC 2.2.1.2). Catalysed by transaldolase: F6J85_03575, tal (F6J85_07445).
(8) D-Erythrose 4-phosphate + D-Xylulose 5-phosphate <=> D-Fructose 6-phosphate + D-Glyceraldehyde 3-phosphate. D-Fructose 6-phosphate + D-Glyceraldehyde 3-phosphate <=> D-Erythrose 4-phosphate + D-Xylulose 5-phosphate (R01067, EC 2.2.1.1). Catalysed by transketolase: F6J85_07450, F6J85_16475, F6J85_16480.
(9) D-Fructose 6-phosphate <=> alpha-D-Glucose 6-phosphate. alpha-D-Glucose 6-phosphate <=> D-Fructose 6-phosphate (R13199, EC 5.3.1.9). Catalysed by glucose-6-phosphate isomerase: F6J85_07130, F6J85_07440.
(10) alpha-D-Glucose 6-phosphate <=> beta-D-Glucose 6-phosphate (R02739, EC 5.3.1.9). Catalysed by glucose-6-phosphate isomerase: F6J85_07130, F6J85_07440.

[Glycolysis (Embden-Meyerhof pathway), glucose => pyruvate (module M00001, complete in this genome)]
(1) alpha-D-Glucose => alpha-D-Glucose 6-phosphate. ATP + alpha-D-Glucose <=> ADP + alpha-D-Glucose 6-phosphate (R01786, EC 2.7.1.2). Catalysed by glucokinase: F6J85_04065, F6J85_06650, F6J85_15290. Alternatively: Polyphosphate + alpha-D-Glucose <=> Polyphosphate + alpha-D-Glucose 6-phosphate (R02189, EC 2.7.1.63). Catalysed by polyphosphate glucokinase: F6J85_08965.
(2) alpha-D-Glucose 6-phosphate <=> D-Fructose 6-phosphate. Reaction R13199 (F6J85_07130, F6J85_07440), as in step 9 of module M00004.
(3) D-Fructose 6-phosphate => D-Fructose 1,6-bisphosphate. ATP + D-Fructose 6-phosphate <=> ADP + D-Fructose 1,6-bisphosphate (R00756, EC 2.7.1.11). Catalysed by ATP-dependent phosphofructokinase / diphosphate-dependent phosphofructokinase: F6J85_05690.
(4) D-Fructose 1,6-bisphosphate <=> Glycerone phosphate + D-Glyceraldehyde 3-phosphate (R01068, EC 4.1.2.13). Catalysed by fructose-bisphosphate aldolase, class II: F6J85_08080, fbaA (F6J85_11345), F6J85_15625.
(5) Glycerone phosphate <=> D-Glyceraldehyde 3-phosphate. D-Glyceraldehyde 3-phosphate <=> Glycerone phosphate (R01015, EC 5.3.1.1). Catalysed by triosephosphate isomerase (TIM): F6J85_02235, F6J85_07410.
(6) D-Glyceraldehyde 3-phosphate <=> 3-Phospho-D-glyceroyl phosphate. D-Glyceraldehyde 3-phosphate + Orthophosphate + NAD+ <=> 3-Phospho-D-glyceroyl phosphate + NADH + H+ (R01061, EC 1.2.1.12). Catalysed by glyceraldehyde 3-phosphate dehydrogenase (phosphorylating): F6J85_01655, gap (F6J85_07400), gap (F6J85_11995).
(7) 3-Phospho-D-glyceroyl phosphate <=> 3-Phospho-D-glycerate. ATP + 3-Phospho-D-glycerate <=> ADP + 3-Phospho-D-glyceroyl phosphate (R01512, EC 2.7.2.3). Catalysed by phosphoglycerate kinase: F6J85_07405.
(8) 3-Phospho-D-glycerate <=> 2-Phospho-D-glycerate. 2-Phospho-D-glycerate <=> 3-Phospho-D-glycerate (R01518, EC 5.4.2.11). Catalysed by 2,3-bisphosphoglycerate-dependent phosphoglycerate mutase: F6J85_12615; 2,3-bisphosphoglycerate-dependent phosphoglycerate mutase: F6J85_07120.
(9) 2-Phospho-D-glycerate <=> Phosphoenolpyruvate. 2-Phospho-D-glycerate <=> Phosphoenolpyruvate + H2O (R00658, EC 4.2.1.11). Catalysed by enolase 1/2/3: F6J85_11510.
(10) Phosphoenolpyruvate => Pyruvate. ATP + Pyruvate <=> ADP + Phosphoenolpyruvate (R00200, EC 2.7.1.40). Catalysed by pyruvate kinase: pyk (F6J85_08225).

[Citrate cycle (TCA cycle, Krebs cycle) (module M00009, complete in this genome)]
(1) Acetyl-CoA + Oxaloacetate <=> Citrate. Citrate + CoA <=> Acetyl-CoA + H2O + Oxaloacetate (R00351, EC 2.3.3.1, 2.3.3.5). Catalysed by citrate synthase: F6J85_10980; 2-methylcitrate synthase: F6J85_15955.
(2) Citrate => Isocitrate. Citrate <=> cis-Aconitate + H2O (R01325, EC 4.2.1.3). Catalysed by aconitate hydratase A / 2-methylisocitrate dehydratase: F6J85_08725. Then: Isocitrate <=> cis-Aconitate + H2O (R01900, EC 4.2.1.3). Catalysed by aconitate hydratase A / 2-methylisocitrate dehydratase: F6J85_08725. Alternatively: Citrate <=> Isocitrate (R01324, EC 4.2.1.3). Catalysed by aconitate hydratase A / 2-methylisocitrate dehydratase: F6J85_08725.
(3) Isocitrate => 2-Oxoglutarate. Isocitrate + NADP+ <=> Oxalosuccinate + NADPH + H+ (R01899, EC 1.1.1.42). Catalysed by isocitrate dehydrogenase: F6J85_04025. Then: Oxalosuccinate <=> 2-Oxoglutarate + CO2 (R00268, EC 1.1.1.42). Catalysed by isocitrate dehydrogenase: F6J85_04025. Alternatively: Isocitrate + NADP+ <=> 2-Oxoglutarate + CO2 + NADPH + H+ (R00267, EC 1.1.1.42). Catalysed by isocitrate dehydrogenase: F6J85_04025.
(4) 2-Oxoglutarate + Enzyme N6-(lipoyl)lysine => [Dihydrolipoyllysine-residue succinyltransferase] S-succinyldihydrolipoyllysine. 2-Oxoglutarate + Thiamin diphosphate <=> 3-Carboxy-1-hydroxypropyl-ThPP + CO2 (R00621, EC 1.2.4.2). Catalysed by multifunctional 2-oxoglutarate metabolism enzyme: F6J85_04990. Then: 3-Carboxy-1-hydroxypropyl-ThPP + Enzyme N6-(lipoyl)lysine <=> [Dihydrolipoyllysine-residue succinyltransferase] S-succinyldihydrolipoyllysine + Thiamin diphosphate (R03316, EC 1.2.4.2). Catalysed by multifunctional 2-oxoglutarate metabolism enzyme: F6J85_04990. Alternatively: 2-Oxoglutarate + Enzyme N6-(lipoyl)lysine <=> [Dihydrolipoyllysine-residue succinyltransferase] S-succinyldihydrolipoyllysine + CO2 (R01700, EC 1.2.4.2). Catalysed by multifunctional 2-oxoglutarate metabolism enzyme: F6J85_04990.
(5) [Dihydrolipoyllysine-residue succinyltransferase] S-succinyldihydrolipoyllysine => Succinyl-CoA + Enzyme N6-(dihydrolipoyl)lysine. Succinyl-CoA + Enzyme N6-(dihydrolipoyl)lysine <=> CoA + [Dihydrolipoyllysine-residue succinyltransferase] S-succinyldihydrolipoyllysine (R02570, EC 2.3.1.61). Catalysed by multifunctional 2-oxoglutarate metabolism enzyme: F6J85_04990.
(6) Enzyme N6-(dihydrolipoyl)lysine => Enzyme N6-(lipoyl)lysine. Enzyme N6-(dihydrolipoyl)lysine + NAD+ <=> Enzyme N6-(lipoyl)lysine + NADH + H+ (R07618, EC 1.8.1.4). Catalysed by dihydrolipoyl dehydrogenase: lpdA (F6J85_06600), lpdA (F6J85_08815).
(7) Succinyl-CoA <=> Succinate. ATP + Succinate + CoA <=> ADP + Orthophosphate + Succinyl-CoA (R00405, EC 6.2.1.5). Catalysed by succinyl-CoA synthetase alpha subunit: sucD (F6J85_03855); succinyl-CoA synthetase beta subunit: sucC (F6J85_03850).
(8) Succinate <=> Fumarate. Quinone + Succinate <=> Hydroquinone + Fumarate (R02164, EC 1.3.5.1). Catalysed by succinate dehydrogenase flavoprotein subunit: F6J85_04395; succinate dehydrogenase iron-sulfur subunit: F6J85_04390; succinate dehydrogenase cytochrome b subunit: sdhC (F6J85_04405); succinate dehydrogenase membrane anchor subunit: F6J85_04400.
(9) Fumarate <=> (S)-Malate. (S)-Malate <=> Fumarate + H2O (R01082, EC 4.2.1.2). Catalysed by fumarate hydratase, class II: F6J85_11385.
(10) (S)-Malate => Oxaloacetate. (S)-Malate + Quinone <=> Oxaloacetate + Hydroquinone (R00361, EC 1.1.5.4). Catalysed by malate dehydrogenase (quinone): F6J85_12965.

[Methylcitrate cycle (module M00982, complete in this genome)]
(1) Oxaloacetate + Propanoyl-CoA <=> 2-Methylcitrate. 2-Methylcitrate + CoA <=> Propanoyl-CoA + Oxaloacetate + H2O (R00931, EC 2.3.3.5). Catalysed by 2-methylcitrate synthase: F6J85_15955.
(2) 2-Methylcitrate => 2-Methyl-trans-aconitate. Reaction R11263. No gene is listed for this step.
(3) 2-Methyl-trans-aconitate => (Z)-But-2-ene-1,2,3-tricarboxylate. Reaction R11264. No gene is listed for this step.
Alternative to steps 2-3: 2-Methylcitrate => (Z)-But-2-ene-1,2,3-tricarboxylate. 2-Methylcitrate <=> (Z)-But-2-ene-1,2,3-tricarboxylate + H2O (R04424, EC 4.2.1.79). Catalysed by 2-methylcitrate dehydratase: F6J85_15965.
(4) (Z)-But-2-ene-1,2,3-tricarboxylate <=> (2S,3R)-3-Hydroxybutane-1,2,3-tricarboxylate. (2S,3R)-3-Hydroxybutane-1,2,3-tricarboxylate <=> (Z)-But-2-ene-1,2,3-tricarboxylate + H2O (R04425, EC 4.2.1.99). Catalysed by aconitate hydratase A / 2-methylisocitrate dehydratase: F6J85_08725.
(5) (2S,3R)-3-Hydroxybutane-1,2,3-tricarboxylate <=> Succinate. (2S,3R)-3-Hydroxybutane-1,2,3-tricarboxylate <=> Pyruvate + Succinate (R00409, EC 4.1.3.30). Catalysed by methylisocitrate lyase: prpB (F6J85_15960).
(6) Succinate <=> Fumarate. Reaction R02164 (F6J85_04395, F6J85_04390, sdhC, F6J85_04400), as in step 8 of module M00009.
(7) Fumarate <=> (S)-Malate. Reaction R01082 (F6J85_11385), as in step 9 of module M00009.
(8) (S)-Malate => Oxaloacetate. Reaction R00361 (F6J85_12965), as in step 10 of module M00009.

[Glycine cleavage system (module M00621, complete in this genome)]
(1) Glycine + Lipoylprotein <=> [Protein]-S8-aminomethyldihydrolipoyllysine + CO2 (R03425, EC 1.4.4.2). Catalysed by glycine cleavage system P protein (glycine dehydrogenase): gcvP (F6J85_11050).
(2) [Protein]-S8-aminomethyldihydrolipoyllysine + Tetrahydrofolate <=> Dihydrolipoylprotein + 5,10-Methylenetetrahydrofolate + Ammonia (R04125, EC 2.1.2.10). Catalysed by glycine cleavage system T protein (aminomethyltransferase): gcvT (F6J85_11060).
(3) Dihydrolipoylprotein => Lipoylprotein. Dihydrolipoylprotein + NAD+ <=> Lipoylprotein + NADH + H+ (R03815, EC 1.8.1.4). Catalysed by dihydrolipoyl dehydrogenase: lpdA.
(4) From the substrate of step 2: Glycine + Tetrahydrofolate => Ammonia + 5,10-Methylenetetrahydrofolate. Glycine + Tetrahydrofolate + NAD+ <=> 5,10-Methylenetetrahydrofolate + Ammonia + CO2 + NADH + H+ (R01221, EC 1.4.1.27). Catalysed by glycine cleavage system P protein (glycine dehydrogenase): gcvP; dihydrolipoyl dehydrogenase: lpdA; glycine cleavage system T protein (aminomethyltransferase): gcvT; glycine cleavage system H protein: gcvH (F6J85_11055).

[Serine biosynthesis, glycerate-3P => serine (module M00020, complete in this genome)]
(1) 3-Phospho-D-glycerate => 3-Phosphonooxypyruvate. 3-Phospho-D-glycerate + NAD+ <=> 3-Phosphonooxypyruvate + NADH + H+ (R01513, EC 1.1.1.95). Catalysed by D-3-phosphoglycerate dehydrogenase / 2-oxoglutarate reductase: F6J85_02860, F6J85_10235.
(2) 3-Phosphonooxypyruvate => O-Phospho-L-serine. O-Phospho-L-serine + 2-Oxoglutarate <=> 3-Phosphonooxypyruvate + L-Glutamate (R04173, EC 2.6.1.52). Catalysed by phosphoserine aminotransferase: F6J85_12360.
(3) O-Phospho-L-serine => L-Serine. O-Phospho-L-serine + H2O <=> L-Serine + Orthophosphate (R00582, EC 3.1.3.3). Catalysed by phosphoserine phosphatase: serB (F6J85_07570).

[Cysteine biosynthesis, serine => cysteine (module M00021, complete in this genome)]
(1) L-Serine => O-Acetyl-L-serine. L-Serine + Acetyl-CoA <=> O-Acetyl-L-serine + CoA (R00586, EC 2.3.1.30). Catalysed by serine O-acetyltransferase: cysE (F6J85_05390).
(2) O-Acetyl-L-serine + Hydrogen sulfide => L-Cysteine. O-Acetyl-L-serine + Hydrogen sulfide <=> L-Cysteine + Acetate (R00897, EC 2.5.1.47). Catalysed by cysteine synthase: cysK (F6J85_05395).

[Phosphate acetyltransferase-acetate kinase pathway, acetyl-CoA => acetate (module M00579, complete in this genome)]
(1) Acetyl-CoA <=> Acetyl phosphate. Acetyl-CoA + Orthophosphate <=> CoA + Acetyl phosphate (R00230, EC 2.3.1.8). Catalysed by phosphate acetyltransferase: F6J85_13040.
(2) Acetyl phosphate <=> Acetate. ATP + Acetate <=> ADP + Acetyl phosphate (R00315, EC 2.7.2.1). Catalysed by acetate kinase: F6J85_13035.

[Reductive pentose phosphate cycle (Calvin cycle) (module M00165, partly present)]
(1) CO2 + D-Ribulose 1,5-bisphosphate => 3-Phospho-D-glycerate. Reaction R00024. No gene is listed for this step.
(2) 3-Phospho-D-glycerate <=> 3-Phospho-D-glyceroyl phosphate. Reaction R01512 (F6J85_07405), as in step 7 of module M00001.
(3) 3-Phospho-D-glyceroyl phosphate <=> D-Glyceraldehyde 3-phosphate. Reaction R01061 (F6J85_01655, gap), as in step 6 of module M00001.
(4) D-Glyceraldehyde 3-phosphate <=> Glycerone phosphate. Reaction R01015 (F6J85_02235, F6J85_07410), as in step 5 of module M00001.
(5) D-Glyceraldehyde 3-phosphate + Glycerone phosphate <=> D-Fructose 1,6-bisphosphate. Reaction R01068 (F6J85_08080, fbaA, F6J85_15625), as in step 4 of module M00001.
(6) D-Fructose 1,6-bisphosphate => D-Fructose 6-phosphate. D-Fructose 1,6-bisphosphate + H2O <=> D-Fructose 6-phosphate + Orthophosphate (R00762, EC 3.1.3.11). Catalysed by fructose-1,6-bisphosphatase II: glpX (F6J85_11340).
(7) D-Fructose 6-phosphate + D-Glyceraldehyde 3-phosphate <=> D-Erythrose 4-phosphate + D-Xylulose 5-phosphate. Reaction R01067 (F6J85_07450, F6J85_16475, F6J85_16480), as in step 8 of module M00004.
(8) D-Erythrose 4-phosphate + Glycerone phosphate => Sedoheptulose 1,7-bisphosphate. Sedoheptulose 1,7-bisphosphate <=> Glycerone phosphate + D-Erythrose 4-phosphate (R01829, EC 4.1.2.13). Catalysed by fructose-bisphosphate aldolase, class II: F6J85_08080, fbaA, F6J85_15625.
(9) From the product of step 7: D-Erythrose 4-phosphate + D-Fructose 6-phosphate <=> Sedoheptulose 7-phosphate + D-Glyceraldehyde 3-phosphate. Reaction R08575 (F6J85_03575, tal), as in step 7 of module M00004.
(10) From the product of step 8: Sedoheptulose 1,7-bisphosphate => Sedoheptulose 7-phosphate. Reaction R01845. No gene is listed for this step.
(11) Sedoheptulose 7-phosphate + D-Glyceraldehyde 3-phosphate <=> D-Ribose 5-phosphate + D-Xylulose 5-phosphate. Reaction R01641 (F6J85_07450, F6J85_16475, F6J85_16480), as in step 6 of module M00004.
(12) D-Ribose 5-phosphate <=> D-Ribulose 5-phosphate. Reaction R01056 (F6J85_02230, F6J85_09625), as in step 5 of module M00004.
(13) From the product of step 11: D-Xylulose 5-phosphate <=> D-Ribulose 5-phosphate. Reaction R01529 (rpe), as in step 4 of module M00004.
(14) D-Ribulose 5-phosphate => D-Ribulose 1,5-bisphosphate. Reaction R01523. No gene is listed for this step.

[Further reactions]
Acetyl-CoA => Malonyl-CoA. ATP + Acetyl-CoA + HCO3- <=> ADP + Orthophosphate + Malonyl-CoA (R00742, EC 6.4.1.2). Catalysed by acetyl-CoA/propionyl-CoA/long-chain acyl-CoA carboxylase, biotin carboxylase, biotin carboxyl carrier protein: F6J85_04515.
Propanoyl-CoA => (S)-Methylmalonyl-CoA. ATP + Propanoyl-CoA + HCO3- <=> ADP + Orthophosphate + (S)-Methylmalonyl-CoA (R01859, EC 6.4.1.3). Catalysed by acetyl-CoA/propionyl-CoA/long-chain acyl-CoA carboxylase, biotin carboxylase, biotin carboxyl carrier protein: F6J85_04515; propionyl-CoA/long-chain acyl-CoA carboxylase carboxyl transferase subunit: F6J85_04550.
Crotonoyl-CoA <=> (S)-3-Hydroxybutanoyl-CoA. (S)-3-Hydroxybutanoyl-CoA <=> Crotonoyl-CoA + H2O (R03026, EC 4.2.1.150). Catalysed by short-chain-enoyl-CoA hydratase: F6J85_14835.
Acetoacetyl-CoA <=> Acetyl-CoA. 2 Acetyl-CoA <=> CoA + Acetoacetyl-CoA (R00238, EC 2.3.1.9). Catalysed by acetyl-CoA C-acetyltransferase: F6J85_14695, F6J85_15950.
Pyruvate => Phosphoenolpyruvate. ATP + Pyruvate + H2O <=> AMP + Phosphoenolpyruvate + Orthophosphate (R00199, EC 2.7.9.2). Catalysed by pyruvate, water dikinase: F6J85_06465.
Phosphoenolpyruvate => Oxaloacetate. Orthophosphate + Oxaloacetate <=> H2O + Phosphoenolpyruvate + CO2 (R00345, EC 4.1.1.31). Catalysed by phosphoenolpyruvate carboxylase: F6J85_11545.
Pyruvate => Oxaloacetate. ATP + Pyruvate + HCO3- <=> ADP + Orthophosphate + Oxaloacetate (R00344, EC 6.4.1.1). Catalysed by pyruvate carboxylase: F6J85_06630.
Hydrogen peroxide => Oxygen. 2 Hydrogen peroxide <=> Oxygen + 2 H2O (R00009, EC 1.11.1.6). Catalysed by catalase: F6J85_10350.
Glycine => L-Serine. 5,10-Methylenetetrahydrofolate + Glycine + H2O <=> Tetrahydrofolate + L-Serine (R00945, EC 2.1.2.1). Catalysed by glycine hydroxymethyltransferase: F6J85_04095.
Acetate => Acetyl-CoA. ATP + Acetate + CoA <=> AMP + Diphosphate + Acetyl-CoA (R00235, EC 6.2.1.1). Catalysed by acetyl-CoA synthetase: acs (F6J85_12900).
10-Formyltetrahydrofolate => 5,10-Methenyltetrahydrofolate. 5,10-Methenyltetrahydrofolate + H2O <=> 10-Formyltetrahydrofolate + H+ (R01655, EC 3.5.4.9). Catalysed by methylenetetrahydrofolate dehydrogenase (NADP+) / methenyltetrahydrofolate cyclohydrolase: F6J85_04100.
5,10-Methenyltetrahydrofolate => 5,10-Methylenetetrahydrofolate. 5,10-Methylenetetrahydrofolate + NADP+ <=> 5,10-Methenyltetrahydrofolate + NADPH (R01220, EC 1.5.1.5). Catalysed by methylenetetrahydrofolate dehydrogenase (NADP+) / methenyltetrahydrofolate cyclohydrolase: F6J85_04100.
5,10-Methylenetetrahydrofolate => 5-Methyltetrahydrofolate. 5-Methyltetrahydrofolate + NAD+ <=> 5,10-Methylenetetrahydrofolate + NADH + H+ (R07168, EC 1.5.1.54). Catalysed by methylenetetrahydrofolate reductase (NADH): F6J85_16495.
Propanoyl-CoA => Propenoyl-CoA. Propanoyl-CoA + Oxygen <=> Propenoyl-CoA + Hydrogen peroxide (R12356, EC 1.3.3.6). Catalysed by acyl-CoA oxidase: F6J85_00870.
3-Oxopropanoate => Acetyl-CoA. 3-Oxopropanoate + CoA + NAD+ <=> Acetyl-CoA + CO2 + NADH + H+ (R00705, EC 1.2.1.18, 1.2.1.27). Catalysed by malonate-semialdehyde dehydrogenase (acetylating) / methylmalonate-semialdehyde dehydrogenase: F6J85_03520, F6J85_14675.
3-Oxopropanoate => Acetyl-CoA. 3-Oxopropanoate + CoA + NADP+ <=> Acetyl-CoA + CO2 + NADPH + H+ (R00706, EC 1.2.1.18). Catalysed by malonate-semialdehyde dehydrogenase (acetylating) / methylmalonate-semialdehyde dehydrogenase: F6J85_03520, F6J85_14675.
D-Ribose 5-phosphate <=> 5-Phospho-alpha-D-ribose 1-diphosphate. ATP + D-Ribose 5-phosphate <=> AMP + 5-Phospho-alpha-D-ribose 1-diphosphate (R01049, EC 2.7.6.1). Catalysed by ribose-phosphate pyrophosphokinase: F6J85_11610.
Pyruvate => Acetyl-CoA. Pyruvate + CoA + NAD+ <=> Acetyl-CoA + CO2 + NADH + H+ (R00209, EC 1.2.1.104). Catalysed by pyruvate dehydrogenase E1 component: aceE (F6J85_09010); dihydrolipoyl dehydrogenase: lpdA; pyruvate dehydrogenase E2 component (dihydrolipoyllysine-residue acetyltransferase): sucB (F6J85_08820), F6J85_14715.
Butanoyl-CoA => Crotonoyl-CoA. Butanoyl-CoA + FAD <=> FADH2 + Crotonoyl-CoA (R01175, EC 1.3.3.6). Catalysed by acyl-CoA oxidase: F6J85_00870.
(S)-3-Hydroxybutanoyl-CoA <=> Acetoacetyl-CoA. (S)-3-Hydroxybutanoyl-CoA + NADP+ <=> Acetoacetyl-CoA + NADPH + H+ (R01976, EC 1.1.1.157). Catalysed by 3-hydroxybutyryl-CoA dehydrogenase: F6J85_02250, F6J85_14830.
2-Oxoglutarate => Succinyl-CoA. 2-Oxoglutarate + CoA + NAD+ <=> Succinyl-CoA + CO2 + NADH + H+ (R08549, EC 1.2.1.105). Catalysed by dihydrolipoyl dehydrogenase: lpdA; multifunctional 2-oxoglutarate metabolism enzyme: F6J85_04990.
alpha-D-Glucose 6-phosphate <=> beta-D-Fructose 6-phosphate (R02740, EC 5.3.1.9). Catalysed by glucose-6-phosphate isomerase: F6J85_07130, F6J85_07440.
L-Serine => Ammonia + Pyruvate. L-Serine <=> Pyruvate + Ammonia (R00220, EC 4.3.1.19). Catalysed by threonine dehydratase: F6J85_11430.
D-Gluconic acid => 6-Phospho-D-gluconate. ATP + D-Gluconic acid <=> ADP + 6-Phospho-D-gluconate (R01737, EC 2.7.1.12). Catalysed by gluconokinase: F6J85_14730.
Formaldehyde => Formate. Formaldehyde + NAD+ + H2O <=> Formate + NADH + H+ (R00604, EC 1.2.1.46). Catalysed by glutathione-independent formaldehyde dehydrogenase: fdhA (F6J85_15190).
Formaldehyde => Formate. S-(Hydroxymethyl)glutathione + NAD+ <=> S-Formylglutathione + NADH + H+ (R06983, EC 1.1.1.284). Catalysed by S-(hydroxymethyl)glutathione dehydrogenase / alcohol dehydrogenase: F6J85_16435.
D-Glucono-1,5-lactone => D-Gluconic acid. D-Glucono-1,5-lactone + H2O <=> D-Gluconic acid (R01519, EC 3.1.1.17). Catalysed by gluconolactonase: F6J85_14860.

[Modules complete in this genome]
Serine biosynthesis, glycerate-3P => serine (M00020)
Cysteine biosynthesis, serine => cysteine (M00021)
Citrate cycle, first carbon oxidation, oxaloacetate => 2-oxoglutarate (M00010)
Citrate cycle, second carbon oxidation, 2-oxoglutarate => oxaloacetate (M00011)
Glycolysis, core module involving three-carbon compounds (M00002)
Pentose phosphate pathway (Pentose phosphate cycle) (M00004)
PRPP biosynthesis, ribose-5P => PRPP (M00005)
Pentose phosphate pathway, oxidative phase, glucose-6P => ribulose-5P (M00006)
Glycolysis (Embden-Meyerhof pathway), glucose => pyruvate (M00001)
Pentose phosphate pathway, non-oxidative phase, fructose-6P => ribose-5P (M00007)
Citrate cycle (TCA cycle, Krebs cycle) (M00009)
Glycine cleavage system (M00621)
Phosphate acetyltransferase-acetate kinase pathway, acetyl-CoA => acetate (M00579)
Pyruvate oxidation, pyruvate => acetyl-CoA (M00307)
Methylcitrate cycle (M00982)
